Bacterial secretion system - Cupriavidus sp. KK10
KEGG pathway cuk03070
Organism: Cupriavidus sp. KK10 (Prokaryotes > Bacteria > Betaproteobacteria > Cupriavidus)
Derived from the reference map by orthology, which does not show that the pathway is active here.
Class: Environmental Information Processing > Membrane transport

Gram-negative bacteria secrete a wide range of proteins whose functions include biogenesis of organelles, such as pilli and flagella, nutrient acquisition, virulence, and efflux of drugs and other toxins. Six distinct secretion systems have been shown to mediate protein export through the inner and outer membranes of Gram-negative bacteria. These pathways are highly conserved throughout the Gram-negative bacterial species. In Gram-positive bacteria, secreted proteins are commonly translocated across the single membrane by the Sec pathway or the two-arginine (Tat) pathway.

## Genes
  KB879_26550: TolC family outer membrane protein [K12340]
  KB879_35550: TolC family outer membrane protein [K12340]
  KB879_33935: TolC family outer membrane protein [K12340]
  KB879_22790: TolC family protein [K12340]
  KB879_25375: HlyD family efflux transporter periplasmic adaptor subunit [K11003]
  KB879_25365: peptidase domain-containing ABC transporter [K11004]
  gspD (KB879_30060): type II secretion system secretin GspD [K02453]
  KB879_30005: general secretion pathway protein [K02452]
  gspF (KB879_30070): type II secretion system inner membrane protein GspF [K02455]
  KB879_28515: general secretion pathway protein GspG [K02456]
  gspG (KB879_30020): type II secretion system major pseudopilin GspG [K02456]
  KB879_30025: GspH/FimT family pseudopilin [K02457]
  gspI (KB879_30030): type II secretion system minor pseudopilin GspI [K02458]
  KB879_30035: prepilin-type N-terminal cleavage/methylation domain-containing protein [K02459]
  gspK (KB879_30040): type II secretion system minor pseudopilin GspK [K02460]
  KB879_30045: general secretion pathway protein GspL [K02461]
  KB879_30050: type II secretion system protein M [K02462]
  gspE (KB879_30065): type II secretion system ATPase GspE [K02454; EC 7.4.2.8]
  secD (KB879_27995): protein translocase subunit SecD [K03072]
  secF (KB879_28000): protein translocase subunit SecF [K03074]
  secE (KB879_29855): preprotein translocase subunit SecE [K03073]
  secG (KB879_05215): preprotein translocase subunit SecG [K03075]
  secY (KB879_29635): preprotein translocase subunit SecY [K03076]
  yajC (KB879_27990): preprotein translocase subunit YajC [K03210]
  yidC (KB879_31110): membrane protein insertase YidC [K03217]
  secA (KB879_28635): preprotein translocase subunit SecA [K03070; EC 7.4.2.8]
  ftsY (KB879_02190): signal recognition particle-docking protein FtsY [K03110]
  secB (KB879_02050): protein-export chaperone SecB [K03071]
  ffh (KB879_28490): signal recognition particle protein [K03106; EC 3.6.5.4]
  tatA (KB879_29340): Sec-independent protein translocase subunit TatA [K03116]
  tatB (KB879_29335): Sec-independent protein translocase subunit TatB [K03117]
  tatC (KB879_29330): twin-arginine translocase subunit TatC [K03118]
